Pathway: Glycine, serine and threonine metabolism - Rhodococcus sp. ZPP
KEGG pathway rhzp00260
Organism: Rhodococcus sp. ZPP (Prokaryotes > Bacteria > Actinomycetota > Rhodococcus)
The steps and any description are KEGG's general ones. This genome's genes are matched to them by orthology.
Only part of this genome's gene assignments is listed here.
Class: Metabolism > Amino acid metabolism

[Glycine cleavage system (module M00621, partly present)]
(1) Glycine + Lipoylprotein => [Protein]-S8-aminomethyldihydrolipoyllysine + CO2. Reaction R03425.
(2) [Protein]-S8-aminomethyldihydrolipoyllysine + Tetrahydrofolate <=> Dihydrolipoylprotein + 5,10-Methylenetetrahydrofolate + Ammonia (R04125, EC 2.1.2.10). Catalysed by glycine cleavage system T protein (aminomethyltransferase): gcvT (HYG77_03370).
(3) Dihydrolipoylprotein => Lipoylprotein. Dihydrolipoylprotein + NAD+ <=> Lipoylprotein + NADH + H+ (R03815, EC 1.8.1.4). Catalysed by dihydrolipoyl dehydrogenase: lpdA (HYG77_08400), lpdA (HYG77_17245).
(4) From the substrate of step 2: Glycine + Tetrahydrofolate => Ammonia + 5,10-Methylenetetrahydrofolate. Glycine + Tetrahydrofolate + NAD+ <=> 5,10-Methylenetetrahydrofolate + Ammonia + CO2 + NADH + H+ (R01221, EC 1.4.1.27). Catalysed by dihydrolipoyl dehydrogenase: lpdA; glycine cleavage system T protein (aminomethyltransferase): gcvT.

[Further reactions]
- L-Aspartate 4-semialdehyde => L-2,4-Diaminobutanoate. L-Glutamate + L-Aspartate 4-semialdehyde <=> 2-Oxoglutarate + L-2,4-Diaminobutanoate (R06977, EC 2.6.1.76). Catalysed by diaminobutyrate-2-oxoglutarate transaminase: ectB (HYG77_04280).
- L-2,4-Diaminobutanoate => N(gamma)-Acetyldiaminobutyrate. L-2,4-Diaminobutanoate + Acetyl-CoA <=> N(gamma)-Acetyldiaminobutyrate + CoA (R06978, EC 2.3.1.178). Catalysed by L-2,4-diaminobutyric acid acetyltransferase: ectA (HYG77_04275).
- L-Cystathionine <=> L-Cysteine. L-Cystathionine + H2O <=> L-Cysteine + Ammonia + 2-Oxobutanoate (R01001, EC 4.4.1.1). Catalysed by cystathionine gamma-lyase: HYG77_28830.
- D-Glycerate => 2-Phospho-D-glycerate. D-Glycerate + ATP <=> 2-Phospho-D-glycerate + ADP (R08572, EC 2.7.1.165). Catalysed by glycerate 2-kinase: HYG77_09605, HYG77_15435.

[Modules complete in this genome]
- Ectoine biosynthesis, aspartate => ectoine (M00033)
